# Styrene degradation - Amycolatopsis sp. EV170708-02-1
KEGG pathway amye00643
Organism: Amycolatopsis sp. EV170708-02-1 (Prokaryotes > Bacteria > Actinomycetota > Amycolatopsis)
Derived from the reference map by orthology, which does not show that the pathway is active here.
Class: Metabolism > Xenobiotics biodegradation and metabolism

[Reactions]
  Homogentisate => 4-Maleylacetoacetate. Homogentisate + Oxygen <=> 4-Maleylacetoacetate (R02519, EC 1.13.11.5). Catalysed by homogentisate 1,2-dioxygenase: MJQ72_41035.
  Acrylic acid => Propenoyl-CoA. Acetyl-CoA + Acrylic acid <=> Acetate + Propenoyl-CoA (R05509, EC 2.8.3.12). Catalysed by glutaconate CoA-transferase, subunit A: MJQ72_21970, MJQ72_29455; glutaconate CoA-transferase, subunit B: MJQ72_21965, MJQ72_29450.
  Acrylamide => Acrylic acid. Acrylic acid + Ammonia <=> Acrylamide + H2O (R05551, EC 3.5.1.4). Catalysed by amidase: MJQ72_01685, MJQ72_07090, MJQ72_14920, MJQ72_31615, MJQ72_35340, MJQ72_39545.
  2-Phenylacetamide => Phenylacetic acid. 2-Phenylacetamide + H2O <=> Phenylacetic acid + Ammonia (R02540, EC 3.5.1.4). Catalysed by amidase: MJQ72_01685, MJQ72_07090, MJQ72_14920, MJQ72_31615, MJQ72_35340, MJQ72_39545.
